Cardiolipin Biosynthesis CL(10:0/a-15:0/18:2(9Z,11Z)/25:0) (PW181352)

Organism: Homo sapiens
Category: Metabolic

Summary:
Cardiolipin (CL) is an important component of the inner mitochondrial membrane where it constitutes about 20% of the total lipid composition. It is essential for the optimal function of numerous enzymes that are involved in mitochondrial energy metabolism (Wikipedia). Cardiolipin biosynthesis occurs mainly in the mitochondria, but there also exists an alternative synthesis route for CDP-diacylglycerol that takes place in the endoplasmic reticulum. This second route may supplement this pathway. All membrane-localized enzymes are coloured dark green in the image. First, dihydroxyacetone phosphate (or glycerone phosphate) from glycolysis is used by the cytosolic enzyme glycerol-3-phosphate dehydrogenase [NAD(+)] to synthesize sn-glycerol 3-phosphate. Second, the mitochondrial outer membrane enzyme glycerol-3-phosphate acyltransferase esterifies an acyl-group to the sn-1 position of sn-glycerol 3-phosphate to form 1-acyl-sn-glycerol 3-phosphate (lysophosphatidic acid or LPA). Third, the enzyme 1-acyl-sn-glycerol-3-phosphate acyltransferase converts LPA into phosphatidic acid (PA or 1,2-diacyl-sn-glycerol 3-phosphate) by esterifying an acyl-group to the sn-2 position of the glycerol backbone. PA is then transferred to the inner mitochondrial membrane to continue cardiolipin synthesis. Fourth, magnesium-dependent phosphatidate cytidylyltransferase catalyzes the conversion of PA into CDP-diacylglycerol. Fifth, CDP-diacylglycerol--glycerol-3-phosphate 3-phosphatidyltransferase synthesizes phosphatidylglycerophosphate (PGP). Sixth, phosphatidylglycerophosphatase and protein-tyrosine phosphatase dephosphorylates PGP to form phosphatidylglycerol (PG). Last, cardiolipin synthase catalyzes the synthesis of cardiolipin by transferring a phosphatidyl group from a second CDP-diacylglycerol to PG. It requires a divalent metal cation cofactor.

References:
PMID 16678169, PMID 21173190, PMID 22409430, PMID 18238778